fatty acid elongation -- saturated in an organism or community that the file does not name
Subsystem of GCA_010120595.1 (dienerlab/2026_strain_course), a genome-scale metabolic model of an organism or community that the file does not name. It holds 57 reactions and 6 genes.

reaction | equation | compartment | EC | gene rule | PMID
Dodecanoyl-[acyl-carrier protein]:malonyl-CoA C-acyltransferase(decarboxylating, oxoacyl- and enoyl-reducing) | H+ + NADH + (2E)-Dodecenoyl-[acp] => NAD + Dodecanoyl-ACP | cytosol | 1.3.1.9 | CP038020_1_1781 or CP038020_1_848 | -
dodecanoyl-[acyl-carrier-protein]:malonyl-[acyl-carrier-protein] C-acyltransferase (decarboxylating) | H+ + Dodecanoyl-ACP + Malonyl-acyl-carrierprotein- => CO2 + 3-oxotetradecanoyl-acp + ACP | cytosol | 2.3.1.180 | CP038020_1_1781 or CP038020_1_846 or CP038020_1_850 or CP038020_1_851 | -
(3R)-3-Hydroxybutanoyl-[acyl-carrier-protein] hydro-lyase | (R)-3-Hydroxybutanoyl-[acyl-carrier protein] => H2O + But-2-enoyl-[acyl-carrier protein] | cytosol | 4.2.1.59 | CP038020_1_853 | -
Butyryl-[acyl-carrier protein]:malonyl-CoA C-acyltransferase(decarboxylating, oxoacyl- and enoyl-reducing) | H+ + NADH + But-2-enoyl-[acyl-carrier protein] => NAD + Butyryl-ACP | cytosol | 1.3.1.9 | CP038020_1_1781 or CP038020_1_848 | -
butyryl-[acyl-carrier protein]:malonyl-[acyl-carrier-protein] C-acyltransferase (decarboxylating) | H+ + Butyryl-ACP + Malonyl-acyl-carrierprotein- => CO2 + 3-Oxohexanoyl-[acp] + ACP | cytosol | 2.3.1.180 | CP038020_1_1781 or CP038020_1_846 or CP038020_1_850 or CP038020_1_851 | -
Butyryl-[acyl-carrier protein]:malonyl-CoA C-acyltransferase(decarboxylating, oxoacyl- and enoyl-reducing and thioester-hydrolysing) | H+ + NADPH + But-2-enoyl-[acyl-carrier protein] => NADP + Butyryl-ACP | cytosol | 1.3.1.10, 1.3.1.104, 1.3.1.39 | CP038020_1_848 | -
3-hydroxyacyl-[acyl-carrier-protein] dehydratase (n-C4:0) | (R)-3-Hydroxyacyl-[acyl-carrier protein] <=> H2O + But-2-enoyl-[acyl-carrier protein] | cytosol | 4.2.1.59 | CP038020_1_853 | -
(3R)-3-Hydroxybutanoyl-[acyl-carrier-protein] hydro-lyase | D-3-Hydroxyhexanoyl-[acp] <=> H2O + (2E)-Hexenoyl-[acp] | cytosol | 4.2.1.59 | CP038020_1_1781 or CP038020_1_850 or CP038020_1_853 | -
Hexanoyl-[acyl-carrier protein]:malonyl-CoA C-acyltransferase(decarboxylating, oxoacyl- and enoyl-reducing) | H+ + NADH + (2E)-Hexenoyl-[acp] => NAD + Hexanoyl-ACP | cytosol | 1.3.1.9 | CP038020_1_1781 or CP038020_1_848 | -
hexanoyl-[acyl-carrier protein]:malonyl-[acyl-carrier-protein] C-acyltransferase (decarboxylating) | H+ + Hexanoyl-ACP + Malonyl-acyl-carrierprotein- => CO2 + 3-oxooctanoyl-acp + ACP | cytosol | 2.3.1.180 | CP038020_1_1781 or CP038020_1_846 or CP038020_1_850 or CP038020_1_851 | -
Hexanoyl-[acyl-carrier protein]:oxoacyl- and enoyl-reducing and thioester-hydrolysing) | H+ + NADPH + (2E)-Hexenoyl-[acp] => NADP + Hexanoyl-ACP | cytosol | 1.3.1.10, 1.3.1.104, 1.3.1.39 | CP038020_1_1781 or CP038020_1_848 | -
(3R)-3-Hydroxypalmitoyl-[acyl-carrier-protein] hydro-lyase | R-3-hydroxypalmitoyl-acyl-carrierprotein- <=> H2O + (2E)-Hexadecenoyl-[acp] | cytosol | 4.2.1.59 | CP038020_1_1781 or CP038020_1_850 or CP038020_1_853 | -
Hexadecanoyl-[acyl-carrier protein]:malonyl-CoA C-acyltransferase(decarboxylating, oxoacyl- and enoyl-reducing) | H+ + NADH + (2E)-Hexadecenoyl-[acp] => NAD + hexadecanoyl-acp | cytosol | 1.3.1.9 | CP038020_1_1781 or CP038020_1_848 | -
Hexadecanoyl-[acyl-carrier protein:malonyl-CoA C-acyltransferase(decarboxylating, oxoacyl- and enoyl-reducing and thioester-hydrolysing) | H+ + NADPH + (2E)-Hexadecenoyl-[acp] => NADP + hexadecanoyl-acp | cytosol | 1.3.1.10, 1.3.1.104, 1.3.1.39 | CP038020_1_1781 or CP038020_1_848 | -
trans hexadecenoyl-[acp] reductase | H+ + NADH + (2E)-Hexadecenoyl-[acp] => NAD + Palmitoyl-ACP | cytosol | 1.3.1.9 | CP038020_1_848 | -
3-oxoacyl-[acyl-carrier-protein] synthase (n-C18:0) | H+ + Malonyl-acyl-carrierprotein- + Palmitoyl-ACP => CO2 + ACP + 3-Oxooctadecanoyl-[acyl-carrier protein] | cytosol | 2.3.1.179, 2.3.1.41 | CP038020_1_851 | -
trans hexadecenoyl-[acp] reductase (NADPH, B-specific) | H+ + NADPH + (2E)-Hexadecenoyl-[acp] <=> NADP + Palmitoyl-ACP | cytosol | 1.3.1.10, 1.3.1.104, 1.3.1.39 | CP038020_1_848 | -
(3R)-3-Hydroxybutanoyl-[acyl-carrier-protein] hydro-lyase | (R)-3-Hydroxydecanoyl-[acyl-carrier protein] <=> H2O + (2E)-Decenoyl-[acp] | cytosol | 4.2.1.59 | CP038020_1_1781 or CP038020_1_850 or CP038020_1_853 | -
Decanoyl-[acyl-carrier protein]:malonyl-CoA C-acyltransferase(decarboxylating, oxoacyl- and enoyl-reducing) | H+ + NADH + (2E)-Decenoyl-[acp] => NAD + Decanoyl-ACP | cytosol | 1.3.1.9 | CP038020_1_1781 or CP038020_1_848 | -
Decanoyl-[acyl-carrier protein]:malonyl-[acyl-carrier-protein] C-acyltransferase (decarboxylating) | H+ + Decanoyl-ACP + Malonyl-acyl-carrierprotein- => CO2 + 3-oxododecanoyl-acp + ACP | cytosol | 2.3.1.180 | CP038020_1_1781 or CP038020_1_846 or CP038020_1_850 or CP038020_1_851 | -
Decanoyl-[acyl-carrier protein]:malonyl-CoA C-acyltransferase(decarboxylating, oxoacyl- and enoyl-reducing and thioester-hydrolysing) | H+ + NADPH + (2E)-Decenoyl-[acp] => NADP + Decanoyl-ACP | cytosol | 1.3.1.10, 1.3.1.104, 1.3.1.39 | CP038020_1_1781 or CP038020_1_848 | -
(3R)-3-Hydroxybutanoyl-[acyl-carrier-protein] hydro-lyase | (R)-3-Hydroxyoctanoyl-[acyl-carrier protein] => H2O + (2E)-Octenoyl-[acp] | cytosol | 4.2.1.59 | CP038020_1_1781 or CP038020_1_850 or CP038020_1_853 | -
Octanoyl-[acyl-carrier protein]:malonyl-CoA C-acyltransferase(decarboxylating, oxoacyl- and enoyl-reducing) | H+ + NADH + (2E)-Octenoyl-[acp] => NAD + Octanoyl-ACP | cytosol | 1.3.1.9 | CP038020_1_1781 or CP038020_1_848 | -
Octanoyl-[acyl-carrier protein]:malonyl-[acyl-carrier-protein] C-acyltransferase (decarboxylating) | H+ + Octanoyl-ACP + Malonyl-acyl-carrierprotein- => CO2 + 3-oxodecanoyl-acp + ACP | cytosol | 2.3.1.180 | CP038020_1_1781 or CP038020_1_846 or CP038020_1_850 or CP038020_1_851 | -
Octanoyl-[acyl-carrier protein]:malonyl-CoA C-acyltransferase(decarboxylating, oxoacyl- and enoyl-reducing and thioester-hydrolysing) | H+ + NADPH + (2E)-Octenoyl-[acp] => NADP + Octanoyl-ACP | cytosol | 1.3.1.10, 1.3.1.104, 1.3.1.39 | CP038020_1_1781 or CP038020_1_848 | -
(3R)-3-Hydroxypalmitoyl-[acyl-carrier-protein] hydro-lyase | HMA <=> H2O + (2E)-Tetradecenoyl-[acp] | cytosol | 4.2.1.59 | CP038020_1_1781 or CP038020_1_850 or CP038020_1_853 | -
Tetradecanoyl-[acyl-carrier protein]:malonyl-CoA C-acyltransferase(decarboxylating, oxoacyl- and enoyl-reducing) | H+ + NADH + (2E)-Tetradecenoyl-[acp] => NAD + Myristoyl-ACP | cytosol | 1.3.1.9 | CP038020_1_1781 or CP038020_1_848 | -
Tetradecanoyl-[acyl-carrier protein]:malonyl-[acyl-carrier-protein] C-acyltransferase (decarboxylating) | H+ + Myristoyl-ACP + Malonyl-acyl-carrierprotein- => CO2 + 3-oxohexadecanoyl-acp + ACP | cytosol | 2.3.1.180 | CP038020_1_1781 or CP038020_1_846 or CP038020_1_850 or CP038020_1_851 | -
Tetradecanoyl-[acyl-carrier protein]:malonyl-CoA C-acyltransferase(decarboxylating, oxoacyl- and enoyl-reducing and thioester-hydrolysing) | H+ + NADPH + (2E)-Tetradecenoyl-[acp] => NADP + Myristoyl-ACP | cytosol | 1.3.1.10, 1.3.1.104, 1.3.1.39 | CP038020_1_1781 or CP038020_1_848 | -
Acyl-[acyl-carrier-protein]:malonyl-[acyl-carrier-protein] C-acyltransferase (decarboxylating) | H+ + Malonyl-acyl-carrierprotein- + Acetyl-ACP => CO2 + Acetoacetyl-ACP + ACP | cytosol | 2.3.1.180 | CP038020_1_1781 or CP038020_1_846 or CP038020_1_850 or CP038020_1_851 | -
Dodecanoyl-[acyl-carrier protein]: malonyl-CoA C-acyltransferase(decarboxylating, oxoacyl- and enoyl-reducing and thioester-hydrolysing) | H+ + NADPH + (2E)-Dodecenoyl-[acp] => NADP + Dodecanoyl-ACP | cytosol | 1.3.1.10, 1.3.1.104, 1.3.1.39 | CP038020_1_1781 or CP038020_1_848 | -
acyl-[acyl-carrier-protein]:NAD+ oxidoreductase | H+ + NADH + trans-2,3-Dehydroacyl-[acyl-carrier protein] => NAD + Acyl-[acyl-carrier protein] | cytosol | 1.3.1.9 | CP038020_1_848 | -
Acyl-[acyl-carrier protein]:NADP+ oxidoreductase (A-specific) | H+ + NADPH + trans-2,3-Dehydroacyl-[acyl-carrier protein] => NADP + Acyl-[acyl-carrier protein] | cytosol | 1.3.1.10, 1.3.1.104, 1.3.1.39 | CP038020_1_848 | -
(3R)-3-Hydroxypalmitoyl-[acyl-carrier protein] hydro-lyase | R-3-hydroxypalmitoyl-acyl-carrierprotein- <=> H2O + 2-Hexadecenoyl-[acyl-carrier protein] | cytosol | 4.2.1.59 | CP038020_1_853 | -
rxn07579 | H+ + NADH + (2E)-Octadecenoyl-[acp] => NAD + Stearoyl-[acyl-carrier protein] | cytosol | 1.3.1.9 | CP038020_1_848 | -
3-hydroxyacyl-[acyl-carrier-protein] dehydratase (n-C12:1) | (R)-3-hydroxy-cis-dodec-5-enoyl-[acyl-carrier protein] => H2O + trans-3-cis-5-dodecenoyl-[acyl-carrier protein] | cytosol | 4.2.1.59 | CP038020_1_853 | -
enoyl-[acyl-carrier-protein] reductase (NADH) (n-C12:1) | H+ + NADH + trans-3-cis-5-dodecenoyl-[acyl-carrier protein] <=> NAD + cis-dodec-5-enoyl-[acyl-carrier protein] | cytosol | 1.3.1.9 | CP038020_1_848 | -
3-oxoacyl-[acyl-carrier-protein] synthase (n-C14:1) | H+ + Malonyl-acyl-carrierprotein- + cis-dodec-5-enoyl-[acyl-carrier protein] => CO2 + ACP + 3-oxo-cis-myristol-7-eoyl-[acyl-carrier protein] | cytosol | 2.3.1.179, 2.3.1.41 | CP038020_1_851 | -
enoyl-[acyl-carrier-protein] reductase (NADPH) (n-C12:1) | H+ + NADPH + trans-3-cis-5-dodecenoyl-[acyl-carrier protein] <=> NADP + cis-dodec-5-enoyl-[acyl-carrier protein] | cytosol | 1.3.1.10, 1.3.1.104, 1.3.1.39 | CP038020_1_848 | -
3-hydroxyacyl-[acyl-carrier-protein] dehydratase (n-C14:1) | (R)-3-hydroxy-cis-myristol-7-eoyl-[acyl-carrier protein] => H2O + trans-3-cis-7-myristoleoyl-[acyl-carrier protein] | cytosol | 4.2.1.59 | CP038020_1_853 | -
enoyl-[acyl-carrier-protein] reductase (NADH) (n-C14:1) | H+ + NADH + trans-3-cis-7-myristoleoyl-[acyl-carrier protein] <=> NAD + Tetradecenoyl-ACP | cytosol | 1.3.1.9 | CP038020_1_848 | -
3-oxoacyl-[acyl-carrier-protein] synthase (n-C16:1) | H+ + Malonyl-acyl-carrierprotein- + Tetradecenoyl-ACP => CO2 + ACP + 3-oxo-cis-palm-9-eoyl-[acyl-carrier protein] | cytosol | 2.3.1.179, 2.3.1.41 | CP038020_1_851 | -
enoyl-[acyl-carrier-protein] reductase (NADPH) (n-C14:1) | H+ + NADPH + trans-3-cis-7-myristoleoyl-[acyl-carrier protein] <=> NADP + Tetradecenoyl-ACP | cytosol | 1.3.1.10, 1.3.1.104, 1.3.1.39 | CP038020_1_848 | -
3-hydroxyacyl-[acyl-carrier-protein] dehydratase (n-C16:1) | (R)-3-hydroxy-cis-palm-9-eoyl-[acyl-carrier protein] => H2O + trans-3-cis-9-palmitoleoyl-[acyl-carrier protein] | cytosol | 4.2.1.59 | CP038020_1_853 | -
enoyl-[acyl-carrier-protein] reductase (NADH) (n-C16:1) | H+ + NADH + trans-3-cis-9-palmitoleoyl-[acyl-carrier protein] <=> NAD + Hexadecenoyl-ACP | cytosol | 1.3.1.9 | CP038020_1_848 | -
3-oxoacyl-[acyl-carrier-protein] synthase (n-C18:1) | H+ + Malonyl-acyl-carrierprotein- + Hexadecenoyl-ACP => CO2 + ACP + 3-oxo-cis-vacc-11-enoyl-[acyl-carrier protein] | cytosol | 2.3.1.179, 2.3.1.41 | CP038020_1_851 | -
enoyl-[acyl-carrier-protein] reductase (NADPH) (n-C16:1) | H+ + NADPH + trans-3-cis-9-palmitoleoyl-[acyl-carrier protein] <=> NADP + Hexadecenoyl-ACP | cytosol | 1.3.1.10, 1.3.1.104, 1.3.1.39 | CP038020_1_848 | -
3-hydroxyacyl-[acyl-carrier-protein] dehydratase (n-C18:0) | R-3-Hydroxyoctadecanoyl-acyl-carrierprotein- => H2O + trans-octadec-2-enoyl-[acyl-carrier protein] | cytosol | 4.2.1.59 | CP038020_1_853 | -
3-hydroxyacyl-[acyl-carrier-protein] dehydratase (n-C18:1) | (R)-3-hydroxy-cis-vacc-11-enoyl-[acyl-carrier protein] => H2O + trans-3-cis-11-vacceoyl-[acyl-carrier protein] | cytosol | 4.2.1.59 | CP038020_1_853 | -
enoyl-[acyl-carrier-protein] reductase (NADH) (n-C18:1) | H+ + NADH + trans-3-cis-11-vacceoyl-[acyl-carrier protein] <=> NAD + Octadecenoyl-ACP | cytosol | 1.3.1.9 | CP038020_1_848 | -
enoyl-[acyl-carrier-protein] reductase (NADPH) (n-C18:1) | H+ + NADPH + trans-3-cis-11-vacceoyl-[acyl-carrier protein] <=> NADP + Octadecenoyl-ACP | cytosol | 1.3.1.10, 1.3.1.104, 1.3.1.39 | CP038020_1_848 | -
3-oxoacyl-[acyl-carrier-protein] synthase (n-C12:1) | H+ + Malonyl-acyl-carrierprotein- + cis-dec-3-enoyl-[acyl-carrier protein] => CO2 + ACP + 3-oxo-cis-dodec-5-enoyl-[acyl-carrier protein] | cytosol | 2.3.1.179, 2.3.1.41 | CP038020_1_851 | -
b-ketoacyl synthetase (Iso-C14:0) | 12 H+ + 8 NADPH + 4 Malonyl-acyl-carrierprotein- + Iso-C6:0 ACP => 4 H2O + 4 CO2 + 8 NADP + 4 ACP + Iso-C14:0 ACP | cytosol | 2.3.1.179, 2.3.1.41 | CP038020_1_851 | -
b-ketoacyl synthetase (Iso-C15:0) | 12 H+ + 8 NADPH + 4 Malonyl-acyl-carrierprotein- + Iso-C7:0 ACP => 4 H2O + 4 CO2 + 8 NADP + 4 ACP + iso-C15:0 ACP | cytosol | 2.3.1.179, 2.3.1.41 | CP038020_1_851 | -
b-ketoacyl synthetase (C15:0) | 15 H+ + 10 NADPH + 5 Malonyl-acyl-carrierprotein- + Fatty Acid (n-C5:0 ACP) => 5 H2O + 5 CO2 + 10 NADP + 5 ACP + pentadecanoyl-ACP (n-C15:0ACP) | cytosol | 2.3.1.179, 2.3.1.41 | CP038020_1_851 | -
b-ketoacyl synthetase (Iso-C16:0) | 15 H+ + 10 NADPH + 5 Malonyl-acyl-carrierprotein- + Iso-C6:0 ACP => 5 H2O + 5 CO2 + 10 NADP + 5 ACP + Iso-C16:0 ACP | cytosol | 2.3.1.179, 2.3.1.41 | CP038020_1_851 | -
b-ketoacyl synthetase (C17:0) | 18 H+ + 12 NADPH + 6 Malonyl-acyl-carrierprotein- + Fatty Acid (n-C5:0 ACP) => 6 H2O + 6 CO2 + 12 NADP + 6 ACP + heptadecanoyl-ACP (n-C17:0ACP) | cytosol | 2.3.1.179, 2.3.1.41 | CP038020_1_851 | -